One subsystem of Achromobacter xylosoxidans EHA_G1407 (cristalzucsd/Achromobacter_xylosoxidans), a genome-scale metabolic model of Achromobacter xylosoxidans: 75 reactions and 59 genes.
The model file names no subsystems; reactions are grouped by the subsystem or pathway that their identifiers have in BiGG, VMH, KEGG or MetaCyc, so a group may be only a fragment of its pathway.

1. Hydrogen sulfide oxidation
   2 O2 + Hydrogen sulfide -> 2 H+ + Sulfate  (cytoplasm)

2. O2 transport via diffusion (periplasm)
   O2 [periplasm] <-> O2 [cytoplasm]
   Genes: none (spontaneous)

3. Fe-enterobactin transport via ABC system (periplasm), EC 3.6.3.34
   ATP [cytoplasm] + H2O [cytoplasm] + Fe-enterobactin [periplasm] -> H+ [cytoplasm] + ADP [cytoplasm] + Phosphate [cytoplasm] + Fe-enterobactin [cytoplasm]
   Genes: (fig|222.368.peg.4563 and fig|222.368.peg.5709 and fig|222.368.peg.5708) or fig|222.368.peg.5707

4. Fe-enterobactin reduction via nadph
   NADPH + 2 Fe-enterobactin -> H+ + 2 Fe2+ + NADP+ + 2 Enterochelin  (cytoplasm)
   Genes: fig|222.368.peg.1505

5. Iron (Fe+2) transport out via proton antiport (periplasm)
   H+ [periplasm] + Fe2+ [cytoplasm] -> Fe2+ [periplasm] + H+ [cytoplasm]
   Genes: fig|222.368.peg.3601

6. Ferroxidase, EC 1.16.3.1
   4 Fe2+ + 4 H+ + O2 -> 2 H2O + 4 Iron (Fe3+)  (periplasm)
   Genes: fig|222.368.peg.465

7. Iron (III) transport via ABC system (periplasm to cytoplasm), EC 3.6.3.30
   ATP [cytoplasm] + H2O [cytoplasm] + Iron (Fe3+) [periplasm] -> H+ [cytoplasm] + ADP [cytoplasm] + Phosphate [cytoplasm] + Iron (Fe3+) [cytoplasm]

8. Iron (II) transport in via proton symport (periplasm)
   Fe2+ [periplasm] + H+ [periplasm] -> H+ [cytoplasm] + Fe2+ [cytoplasm]
   Genes: fig|222.368.peg.1117 or fig|222.368.peg.4818

9. Iron (+2) transport in via permease (no H+)
   Fe2+ [periplasm] -> Fe2+ [cytoplasm]
   Genes: fig|222.368.peg.1297

10. Ferrichrome transport via ABC system (periplasm), EC 3.6.3.34
   ATP [cytoplasm] + Ferrichrome [periplasm] + H2O [cytoplasm] -> H+ [cytoplasm] + ADP [cytoplasm] + Phosphate [cytoplasm] + Ferrichrome [cytoplasm]
   Genes: fig|222.368.peg.4563 and fig|222.368.peg.5709 and fig|222.368.peg.5708

11. Iron transport from ferric-dicitrate via ABC system (periplasm)
   ATP [cytoplasm] + H2O [cytoplasm] + Fe(III)dicitrate [periplasm] -> H+ [cytoplasm] + ADP [cytoplasm] + Phosphate [cytoplasm] + Iron (Fe3+) [cytoplasm] + 2 Citrate [cytoplasm]
   Genes: fig|222.368.peg.5709 and fig|222.368.peg.4563

12. Enterochelin transport (secretion periplasm)
   H+ [periplasm] + Enterochelin [periplasm] -> H+ [cytoplasm] + Enterochelin [extracellular]
   Genes: fig|222.368.peg.5476

13. Enterobactin Fe(III) binding (spontaneous)
   Iron (Fe3+) + Enterochelin -> Fe-enterobactin  (extracellular)
   Genes: none (spontaneous)

14. Cyanide sulfurtransferase (periplasmic), EC 2.8.1.1
   Hydrogen cyanide + Thiosulfate -> Thiocyanate + H+ + Sulfite  (periplasm)
   Genes: fig|222.368.peg.3887 or fig|222.368.peg.3743

15. Copper (Cu +1) ABC transporter (periplasm), EC 3.6.3.54
   ATP [cytoplasm] + H2O [cytoplasm] + Cu+ [cytoplasm] -> H+ [cytoplasm] + ADP [cytoplasm] + Phosphate [cytoplasm] + Cu+ [periplasm]
   Genes: fig|222.368.peg.2132

16. Mercury (Hg+2) ABC transporter (periplasm)
   Mercury charged 2 [cytoplasm] + ATP [cytoplasm] + H2O [cytoplasm] -> H+ [cytoplasm] + ADP [cytoplasm] + Phosphate [cytoplasm] + Mercury charged 2 [periplasm]
   Genes: fig|222.368.peg.2132

17. NO transport (diffusion)
   Nitric oxide [periplasm] <-> Nitric oxide [cytoplasm]
   Genes: none (spontaneous)

18. Nitrious oxide transport (diffusion)
   Nitrous oxide [periplasm] <-> Nitrous oxide [cytoplasm]
   Genes: none (spontaneous)

19. Ferrichrome Fe(III)-loading reaction (spontaneous)
   Ferrichrome minus Fe(III) + Iron (Fe3+) -> Ferrichrome  (extracellular)
   Genes: none (spontaneous)

20. Aerobactin Fe-loading reaction (spontaneous)
   Aerobactin minus Fe3 + Iron (Fe3+) -> Aerobactin  (extracellular)
   Genes: none (spontaneous)

21. Ferroxamine Fe3-loading reaction (spontaneous)
   Iron (Fe3+) + Ferroxamine minus Fe(3) -> Generic ferrioxamine-Fe-III  (extracellular)
   Genes: none (spontaneous)

22. Fe(III) hydroxamate Fe-loading reaction (spontaneaous)
   Iron (Fe3+) + Fe(III)hydoxamate, unloaded -> Fe(III)hydroxamate  (extracellular)
   Genes: none (spontaneous)

23. Silver transport out via proton antiport
   H+ [extracellular] + Silver [cytoplasm] -> Silver [extracellular] + H+ [cytoplasm]
   Genes: fig|222.368.peg.114 and fig|222.368.peg.594 and fig|222.368.peg.2501

24. Coprogen Fe-loading reaction (spontaneaous)
   Coprogen unloaded (no Fe(III)) + Iron (Fe3+) -> Coprogen  (extracellular)
   Genes: none (spontaneous)

25. Sodium proton antiporter (H:NA is 2) (periplasm)
   2 H+ [periplasm] + Sodium [cytoplasm] -> 2 H+ [cytoplasm] + Sodium [periplasm]
   Genes: fig|222.368.peg.53

26. Ammonia reversible transport (periplasm)
   Ammonium [periplasm] <-> Ammonium [cytoplasm]
   Genes: fig|222.368.peg.3131

27. Nitrate transport in via nitrite antiport (periplasm)
   Nitrate [periplasm] + Nitrite [cytoplasm] -> Nitrite [periplasm] + Nitrate [cytoplasm]
   Genes: fig|222.368.peg.3680 or fig|222.368.peg.3681

28. Phosphate transport via ABC system (uptake, periplasm), EC 3.6.3.27
   ATP [cytoplasm] + H2O [cytoplasm] + Phosphate [periplasm] -> H+ [cytoplasm] + ADP [cytoplasm] + 2 Phosphate [cytoplasm]
   Genes: fig|222.368.peg.4707 and fig|222.368.peg.4709 and fig|222.368.peg.4708 and fig|222.368.peg.4706

29. Tungstate transport via ABC system (periplasm), EC 3.6.3.55
   ATP [cytoplasm] + Tungstate [periplasm] + H2O [cytoplasm] -> H+ [cytoplasm] + ADP [cytoplasm] + Phosphate [cytoplasm] + Tungstate [cytoplasm]
   Genes: fig|222.368.peg.2682 and fig|222.368.peg.2683 and fig|222.368.peg.2684

30. Molybdate transport via ABC system (periplasm), EC 3.6.3.29
   ATP [cytoplasm] + Molybdate [periplasm] + H2O [cytoplasm] -> H+ [cytoplasm] + ADP [cytoplasm] + Phosphate [cytoplasm] + Molybdate [cytoplasm]
   Genes: (fig|222.368.peg.2682 and fig|222.368.peg.2683 and fig|222.368.peg.2684) or (fig|222.368.peg.5066 and fig|222.368.peg.5067 and fig|222.368.peg.4433) or (fig|222.368.peg.5068 and fig|222.368.peg.4430 and fig|222.368.peg.5066 and fig|222.368.peg.5067) or ((fig|222.368.peg.4431 or fig|222.368.peg.5067) and fig|222.368.peg.4432 and fig|222.368.peg.5066)

31. Magnesium (Mg+2) ABC transporter (ubtake, periplasm), EC 3.6.3.2
   ATP [cytoplasm] + Magnesium [periplasm] + H2O [cytoplasm] -> H+ [cytoplasm] + Magnesium [cytoplasm] + ADP [cytoplasm] + Phosphate [cytoplasm]
   Genes: fig|222.368.peg.2815

32. Magnesium (Mg+2) transport in/out via proton antiport (periplasm)
   2 H+ [cytoplasm] + Magnesium [periplasm] <-> 2 H+ [periplasm] + Magnesium [cytoplasm]

33. SO2 transport via diffusion (periplasm)
   Sulfur dioxide [periplasm] <-> Sulfur dioxide [cytoplasm]
   Genes: none (spontaneous)

34. Mercury (Hg+2) transport out via proton antiport (periplasm)
   H+ [periplasm] + Mercury charged 2 [cytoplasm] -> H+ [cytoplasm] + Mercury charged 2 [periplasm]
   Genes: fig|222.368.peg.3601

35. Sodium transport out via proton antiport (cytoplasm to periplasm)
   H+ [periplasm] + Sodium [cytoplasm] -> H+ [cytoplasm] + Sodium [periplasm]
   Genes: fig|222.368.peg.5092

36. Sulfate transport in via proton symport (periplasm to cytoplasm)
   H+ [periplasm] + Sulfate [periplasm] -> H+ [cytoplasm] + Sulfate [cytoplasm]

37. Ferric-dicitrate transport via ABC system (periplasm)
   ATP [cytoplasm] + H2O [cytoplasm] + Fe(III)hydroxamate [periplasm] -> H+ [cytoplasm] + ADP [cytoplasm] + Phosphate [cytoplasm] + Fe(III)hydroxamate [cytoplasm]
   Genes: fig|222.368.peg.4563 and fig|222.368.peg.5709

38. Calcium / sodium antiporter (1:1)
   Sodium [periplasm] + Calcium [cytoplasm] <-> Calcium [periplasm] + Sodium [cytoplasm]

39. Calcium (Ca+2) transport out via proton antiport (periplasm)
   H+ [periplasm] + Calcium [cytoplasm] -> Calcium [periplasm] + H+ [cytoplasm]
   Genes: fig|222.368.peg.5092

40. Magnesium (+2) transport in via diffusion
   Magnesium [periplasm] -> Magnesium [cytoplasm]
   Genes: fig|222.368.peg.3332

41. Chloride transport out via proton antiport (2:1) (periplasm)
   H+ [cytoplasm] + 2 Chloride [periplasm] -> H+ [periplasm] + 2 Chloride [cytoplasm]
   Genes: fig|222.368.peg.294

42. 23dhbsz3 Fe III transport via ABC system periplasm
   ATP [cytoplasm] + H2O [cytoplasm] + 2-3-dihydroxybenzoylserine trimer-Fe-III [periplasm] -> H+ [cytoplasm] + ADP [cytoplasm] + Phosphate [cytoplasm] + 2-3-dihydroxybenzoylserine trimer-Fe-III [cytoplasm]
   Genes: fig|222.368.peg.4563 and fig|222.368.peg.5709 and fig|222.368.peg.5708 and fig|222.368.peg.5707

43. Fe(III)-(2,3-dihydroxybenzoylserine)3 reductase via NADPH
   NADPH + 2 2-3-dihydroxybenzoylserine trimer-Fe-III -> 3 H+ + 2 Fe2+ + NADP+ + 2 2-3-dihydroxybenzoylserine trimer  (cytoplasm)
   Genes: fig|222.368.peg.1505

44. Dicitrate Fe(III) binding (spontaneous)
   2 Citrate + Iron (Fe3+) -> Fe(III)dicitrate  (extracellular)
   Genes: none (spontaneous)

45. Selenatenate transport via ABC system (periplasm)
   ATP [cytoplasm] + Selenate [periplasm] + H2O [cytoplasm] -> H+ [cytoplasm] + ADP [cytoplasm] + Phosphate [cytoplasm] + Selenate [cytoplasm]
   Genes: (fig|222.368.peg.5066 and fig|222.368.peg.4433 and fig|222.368.peg.5068 and fig|222.368.peg.5067) or (fig|222.368.peg.5066 and fig|222.368.peg.4433 and fig|222.368.peg.4430 and fig|222.368.peg.5067) or fig|222.368.peg.5061 or fig|222.368.peg.5062

46. Phosphate reversible transport via symport (periplasm)
   H+ [periplasm] + Phosphate [periplasm] -> H+ [cytoplasm] + Phosphate [cytoplasm]
   Genes: fig|222.368.peg.4348

47. Chloride ion transport in via diffusion (periplasm)
   Chloride [periplasm] -> Chloride [cytoplasm]
   Genes: fig|222.368.peg.294

48. Phosphate export via facillated diffusion (periplasm)
   Phosphate [cytoplasm] -> Phosphate [periplasm]
   Genes: fig|222.368.peg.3891

49. Ferric-dicitrate reductase via nadph
   2 Fe(III)dicitrate + NADPH -> H+ + 2 Fe2+ + NADP+ + 4 Citrate  (cytoplasm)
   Genes: fig|222.368.peg.1505

50. Aminoalkylphosphonate N-acetyltransferase
   Acetyl-CoA + Aminomethylphosphonate -> 2-N-acetamidomethylphosphonate + CoA  (cytoplasm)
   Genes: fig|222.368.peg.4133

51. Thiosulfate transport via ABC system (periplasm), EC 3.6.3.25
   ATP [cytoplasm] + H2O [cytoplasm] + Thiosulfate [periplasm] -> H+ [cytoplasm] + ADP [cytoplasm] + Phosphate [cytoplasm] + Thiosulfate [cytoplasm]
   Genes: fig|222.368.peg.4433 or ((fig|222.368.peg.4431 or fig|222.368.peg.5067) and fig|222.368.peg.4432 and fig|222.368.peg.5066)

52. Sulfate transport via ABC system (periplasm), EC 3.6.3.25
   ATP [cytoplasm] + H2O [cytoplasm] + Sulfate [periplasm] -> H+ [cytoplasm] + ADP [cytoplasm] + Phosphate [cytoplasm] + Sulfate [cytoplasm]
   Genes: fig|222.368.peg.4433 or ((fig|222.368.peg.4431 or fig|222.368.peg.5067) and fig|222.368.peg.4432 and fig|222.368.peg.5066)

53. Arsenate reductase, EC 1.20.4.1
   2 Reduced glutathione + Arsenate -> Arsenite + H2O + Oxidized glutathione  (cytoplasm)
   Genes: fig|222.368.peg.3931

54. Selenite ABC transporter (periplasm)
   Selenite [periplasm] + ATP [cytoplasm] + H2O [cytoplasm] -> H+ [cytoplasm] + ADP [cytoplasm] + Phosphate [cytoplasm] + Selenite [cytoplasm]
   Genes: (fig|222.368.peg.5066 and fig|222.368.peg.4433 and fig|222.368.peg.5068 and fig|222.368.peg.5067) or (fig|222.368.peg.5066 and fig|222.368.peg.4433 and fig|222.368.peg.4430 and fig|222.368.peg.5067)

55. Potassium transport in via proton symport (periplasm)
   H+ [periplasm] + Potassium [periplasm] -> H+ [cytoplasm] + Potassium [cytoplasm]
   Genes: fig|222.368.peg.3449 or fig|222.368.peg.3450

56. Potassium transport out via proton antiport (periplasm)
   H+ [periplasm] + Potassium [cytoplasm] -> H+ [cytoplasm] + Potassium [periplasm]
   Genes: fig|222.368.peg.5092 or fig|222.368.peg.2923

57. Potassium ABC transporter (periplasm), EC 3.6.3.10, 3.6.3.12
   ATP [cytoplasm] + H2O [cytoplasm] + Potassium [periplasm] -> H+ [cytoplasm] + ADP [cytoplasm] + Phosphate [cytoplasm] + Potassium [cytoplasm]
   Genes: fig|222.368.peg.2890 and fig|222.368.peg.2891 and (fig|222.368.peg.2892 or fig|222.368.peg.2892)

58. Cadmium (Cd+2) transport out via proton antiport (periplasm)
   Cadmium [cytoplasm] + H+ [periplasm] -> H+ [cytoplasm] + Cadmium [periplasm]
   Genes: fig|222.368.peg.2955

59. Cadmium (+2) transport in via permease (no H+)
   Cadmium [periplasm] -> Cadmium [cytoplasm]
   Genes: fig|222.368.peg.1297

60. Cadmium (Cd+2) ABC transporter (periplasm), EC 3.6.3.46, 3.6.3.3
   Cadmium [cytoplasm] + ATP [cytoplasm] + H2O [cytoplasm] -> H+ [cytoplasm] + Cadmium [periplasm] + ADP [cytoplasm] + Phosphate [cytoplasm]
   Genes: fig|222.368.peg.1877 or fig|222.368.peg.2132

61. Zinc (Zn+2) transport via ABC system (periplasm), EC 3.6.3.5
   Zinc [periplasm] + ATP [cytoplasm] + H2O [cytoplasm] -> H+ [cytoplasm] + ADP [cytoplasm] + Phosphate [cytoplasm] + Zinc [cytoplasm]
   Genes: fig|222.368.peg.107 and fig|222.368.peg.106 and fig|222.368.peg.108

62. Zinc (Zn+2) ABC transporter, efflux (periplasm), EC 3.6.3.5
   Zinc [cytoplasm] + ATP [cytoplasm] + H2O [cytoplasm] -> H+ [cytoplasm] + ADP [cytoplasm] + Phosphate [cytoplasm] + Zinc [periplasm]
   Genes: fig|222.368.peg.2132

63. Zinc transport in via permease (no H+)
   Zinc [periplasm] -> Zinc [cytoplasm]
   Genes: fig|222.368.peg.1297

64. Zinc (Zn+2) transport out via proton antiport (periplasm)
   H+ [periplasm] + Zinc [cytoplasm] -> H+ [cytoplasm] + Zinc [periplasm]
   Genes: fig|222.368.peg.2955

65. Nickel transport via ABC system (uptake, periplasm), EC 3.6.3.24
   ATP [cytoplasm] + Nickel [periplasm] + H2O [cytoplasm] -> H+ [cytoplasm] + Nickel [cytoplasm] + ADP [cytoplasm] + Phosphate [cytoplasm]
   Genes: fig|222.368.peg.2815

66. Nickle (Ni+2) ABC transporter (periplasm), EC 3.6.3.24
   Nickel [cytoplasm] + ATP [cytoplasm] + H2O [cytoplasm] -> H+ [cytoplasm] + ADP [cytoplasm] + Phosphate [cytoplasm] + Nickel [periplasm]
   Genes: fig|222.368.peg.2132

67. Nickel (+2) transport in via permease (no H+)
   Nickel [periplasm] -> Nickel [cytoplasm]
   Genes: fig|222.368.peg.4961 or fig|222.368.peg.1761

68. Nickle (Ni+2) transport out via proton antiport (periplasm)
   Nickel [cytoplasm] + H+ [periplasm] -> H+ [cytoplasm] + Nickel [periplasm]
   Genes: fig|222.368.peg.3601 or fig|222.368.peg.2955

69. Copper (Cu+2) ABC transporter (periplasm), EC 3.6.3.4
   ATP [cytoplasm] + Copper [cytoplasm] + H2O [cytoplasm] -> Copper [periplasm] + H+ [cytoplasm] + ADP [cytoplasm] + Phosphate [cytoplasm]
   Genes: fig|222.368.peg.2132 or fig|222.368.peg.1877 or fig|222.368.peg.2715 or fig|222.368.peg.2715

70. Copper transport in via permease (no H+)
   Copper [periplasm] -> Copper [cytoplasm]
   Genes: fig|222.368.peg.1297

71. Cobalt (Co+2) ABC transporter (periplasm)
   ATP [cytoplasm] + Co2+ [cytoplasm] + H2O [cytoplasm] -> H+ [cytoplasm] + ADP [cytoplasm] + Phosphate [cytoplasm] + Co2+ [periplasm]
   Genes: fig|222.368.peg.2132

72. Cobalt transport in via permease (no H+)
   Co2+ [periplasm] -> Co2+ [cytoplasm]
   Genes: fig|222.368.peg.4961 or fig|222.368.peg.1761

73. Cobalt (Co+2) transport out via proton antiport (periplasm)
   H+ [periplasm] + Co2+ [cytoplasm] -> H+ [cytoplasm] + Co2+ [periplasm]
   Genes: fig|222.368.peg.2955

74. Manganese transport in via permease (no H+)
   Manganese [periplasm] -> Manganese [cytoplasm]
   Genes: fig|222.368.peg.1297

75. Manganese (Mn+2) transport out via proton antiport (periplasm)
   Manganese [cytoplasm] + H+ [periplasm] -> H+ [cytoplasm] + Manganese [periplasm]
   Genes: fig|222.368.peg.2955

Subsystem: Inorganic Ion Transport and Metabolism